Porphyrin and chlorophyll metabolism in Chlorobium chlorochromatii CaD3
Subsystem of KBase model GCF_000012585.1, a genome-scale metabolic model of Chlorobium chlorochromatii CaD3. It holds 34 reactions and 31 genes.
The model file names no subsystems; reactions are grouped by the subsystem or pathway that their identifiers have in BiGG, VMH, KEGG or MetaCyc, so a group may be only a fragment of its pathway.

- 4 H+ + UroporphyrinogenI <=> 4 CO2 + CoproporphyrinogenI in the cytosol. Uroporphyrinogen I carboxy-lyase (EC 4.1.1.37), encoded by CAG_RS00705. KEGG R04972.
- NADPH + H+ + Divinyl chlorophyllide a <=> NADP + Chlorophyllide in the cytosol. chlorophyllide-a:NADP+ oxidoreductase (EC 1.3.1.75), encoded by CAG_RS05535. KEGG R06272.
- H2O + ATP + H+ + Protochlorophyllide <=> ADP + Phosphate + Chlorophyllide in the cytosol. ATP-dependent ferredoxin:protochlorophyllide-a 7,8-oxidoreductase (EC 1.18.-.-, 1.3.7.7), encoded by CAG_RS09480 or CAG_RS09475 or CAG_RS09470. KEGG R06282.
- H+ + Chlorophyllide + Phytyl diphosphate <=> PPi + Chlorophyll a in the cytosol. chlorophyllide-a:phytyl-diphosphate phytyltransferase (EC 2.5.1.62), encoded by CAG_RS09110 and CAG_RS05765 and CAG_RS08065. KEGG R06284.
- 2 5-Aminolevulinate => 2 H2O + H+ + Porphobilinogen in the cytosol. 5-aminolevulinate hydro-lyase (adding 5-aminolevulinate and cyclizing; porphobilinogen-forming) (EC 4.2.1.24), encoded by CAG_RS07965. KEGG R00036.
- H2O + 4 Porphobilinogen => 4 NH3 + Hydroxymethylbilane in the cytosol. porphobilinogen:(4-[2-carboxyethyl]-3-[carboxymethyl]pyrrol-2-yl)methyltransferase (hydrolysing) (EC 2.5.1.61, 4.3.1.8), encoded by CAG_RS07940. KEGG R00084.
- Hydroxymethylbilane <=> H2O + UroporphyrinogenIII in the cytosol. Hydroxymethylbilane hydro-lyase(cyclizing) (EC 4.2.1.75), encoded by CAG_RS07935. KEGG R03165.
- 4 H+ + UroporphyrinogenIII <=> 4 CO2 + CoproporphyrinogenIII in the cytosol. Uroporphyrinogen-III carboxy-lyase (EC 4.1.1.37), encoded by CAG_RS00705. KEGG R03197.
- 2 S-Adenosyl-L-methionine + CoproporphyrinogenIII <=> 2 CO2 + 2 L-Methionine + ProtoporphyrinogenIX + 2 5'-Deoxyadenosine in the cytosol. coproporphyrinogen-III:S-adenosyl-L-methionine oxidoreductase(decarboxylating) (EC 1.3.98.3, 1.3.99.22), encoded by CAG_RS01500. KEGG R06895.
- 3 O2 + 2 ProtoporphyrinogenIX <=> 6 H2O + 2 Protoporphyrin in the cytosol. Protoporphyrinogen-IX:oxygen oxidoreductase (EC 1.3.3.4), encoded by CAG_RS01310. KEGG R03222.
- H2O + ATP + Mg + Protoporphyrin <=> ADP + Phosphate + 3 H+ + Mg-protoporphyrin IX in the cytosol. Magnesium-protoporphyrin IX chelatase (EC 6.6.1.1), encoded by CAG_RS08510 or (CAG_RS01210 and CAG_RS05175) or CAG_RS08505. KEGG R03877.
- S-Adenosyl-L-methionine + Mg-protoporphyrin IX <=> S-Adenosyl-homocysteine + Mg-Protoporphyrin IX 13-monomethyl ester in the cytosol. S-adenosyl-L-methionine:magnesium-protoporphyrin-IX O-methyltransferase (EC 2.1.1.11), encoded by CAG_RS01215. KEGG R04237.
- Protoporphyrin + Fe2+ <=> Heme + 2 H+ in the cytosol. protoheme ferro-lyase (protoporphyrin-forming) (EC 4.99.1.1), encoded by CAG_RS03350. KEGG R00310.
- O2 + 2 H+ + CoproporphyrinogenIII => 2 H2O + 2 CO2 + ProtoporphyrinogenIX in the cytosol. Coproporphyrinogen:oxygen oxidoreductase(decarboxylating) (EC 1.3.3.3), no gene assigned. KEGG R03220.
- H+ + L-Threonine phosphate => CO2 + (R)-1-Aminopropan-2-yl phosphate in the cytosol. L-threonine-O-3-phosphate carboxy-lyase (EC 4.1.1.81), encoded by CAG_RS05270. KEGG R06530.
- ATP + (R)-1-Aminopropan-2-yl phosphate + Adenosylcobyric acid <=> ADP + Phosphate + H+ + Adenosyl cobinamide phosphate in the cytosol. adenosylcobyric acid:(R)-1-aminopropan-2-yl phosphate ligase (EC 6.3.1.10), encoded by CAG_RS04015. KEGG R06529.
- ATP + Adenosyl cobinamide <=> ADP + H+ + Adenosyl cobinamide phosphate in the cytosol. Adenosyl cobinamide kinase (EC 2.7.1.156), encoded by CAG_RS04470. KEGG R05221.
- GTP + Adenosyl cobinamide phosphate <=> PPi + H+ + Adenosylcobinamide-GDP in the cytosol. Adenosyl cobinamide phosphate guanyltransferase (EC 2.7.7.62), encoded by CAG_RS04470. KEGG R05222.
- alpha-Ribazole + Adenosylcobinamide-GDP <=> H+ + GMP + Calomide in the cytosol. Adenosylcobalamin 5'-phosphate synthase (EC 2.7.8.26), encoded by CAG_RS05525. KEGG R05223.
- GTP + Adenosyl cobinamide <=> GDP + H+ + Adenosyl cobinamide phosphate in the cytosol. rxn04413 (EC 2.7.1.156), encoded by CAG_RS04470. KEGG R06558.
- 5-Aminolevulinate <=> L-Glutamate1-semialdehyde in the cytosol. (S)-4-Amino-5-oxopentanoate 4,5-aminomutase (EC 5.4.3.8), encoded by CAG_RS10240. KEGG R02272.
- NADPH + H+ + L-Glutamyl-tRNA-Glu <=> NADP + L-Glutamate1-semialdehyde + tRNA-Glu in the cytosol. L-glutamate-semialdehyde: NADP+ oxidoreductase(L-glutamyl-tRNA(Glu)-forming) (EC 1.2.1.70), encoded by CAG_RS07945. KEGG R04109.
- ATP + L-Glutamate + tRNA-Glu => PPi + AMP + H+ + L-Glutamyl-tRNA-Glu in the cytosol. L-Glutamate:tRNA(Glu) ligase (AMP-forming) (EC 6.1.1.17, 6.1.1.24), encoded by CAG_RS02090. KEGG R05578.
- NADPH + H+ + Divinylprotochlorophyllide <=> NADP + Protochlorophyllide in the cytosol. chlorophyllide-a:NADP+ oxidoreductase (EC 1.3.1.75), encoded by CAG_RS05535. KEGG R06896.
- 2 H+ + Divinylprotochlorophyllide <=> Protochlorophyllide in the cytosol. rxn04158, encoded by CAG_RS09455. KEGG R06271.
- FMNH2 + 2 Cob(II)yrinate diamide <=> FMN + 3 H+ + 2 Cob(I)yrinate diamide in the cytosol. cob(II)yrinic acid-a,c-diamide:FMN oxidoreductase (EC 1.16.8.1), encoded by CAG_RS05280. KEGG R05218.
- ATP + H+ + Cob(I)yrinate diamide <=> Triphosphate + Adenosyl cobyrinate diamide in the cytosol. ATP:cob(I)yrinic acid-a,c-diamide Cobeta-adenosyltransferase (EC 2.5.1.17), encoded by CAG_RS03995. KEGG R05220.
- ATP + H+ + Cobinamide <=> Triphosphate + Adenosyl cobinamide in the cytosol. ATP:cobinamide Cobeta-adenosyltransferase (EC 2.5.1.17), encoded by CAG_RS03995. KEGG R07268.
- ATP + 1-Aminopropan-2-ol + Adenosylcobyric acid <=> ADP + Phosphate + H+ + Adenosyl cobinamide in the cytosol. adenosylcobyric acid:(R)-1-aminopropan-2-ol ligase (ADP-forming) (EC 6.3.1.10), encoded by CAG_RS04015. KEGG R07302.
- 4 H2O + 4 ATP + 4 L-Glutamine + Adenosyl cobyrinate diamide <=> 4 ADP + 4 Phosphate + 4 L-Glutamate + 4 H+ + Adenosylcobyric acid in the cytosol. adenosylcobyric acid synthase (glutamine-hydrolysing) (EC 6.3.5.10), encoded by CAG_RS05275. KEGG R05225.
- Nicotinate ribonucleotide + Dimethylbenzimidazole <=> H+ + Niacin + alpha-Ribazole 5'-phosphate in the cytosol. Nicotinate-nucleotide:dimethylbenzimidazole phospho-D-ribosyltransferase (EC 2.4.2.21), encoded by CAG_RS05530. KEGG R04148.
- H2O + alpha-Ribazole 5'-phosphate => Phosphate + alpha-Ribazole in the cytosol. alpha-ribazole 5-phosphate phosphatase (EC 3.1.3.73), no gene assigned. KEGG R04594.
- NAD + Precorrin 2 => NADH + 2 H+ + Sirohydrochlorin in the cytosol. S-Adenosyl-L-methionine:uroporphyrin-III C-methyltransferase (EC 1.3.1.76), no gene assigned. KEGG R03947.
- Sirohydrochlorin + Fe2+ => 2 H+ + Siroheme in the cytosol. S-Adenosyl-L-methionine:uroporphyrin-III C-methyltransferase (EC 4.99.1.4), no gene assigned. KEGG R02864.